Dicarboxylic acid degradation in an organism or community that the file does not name
Subsystem of iCT646 (ModelSEED/ModelSEEDDatabase), a genome-scale metabolic model of an organism or community that the file does not name. It holds 24 reactions.

reaction | equation | compartment | EC | gene rule | PMID
acyl-CoA oxidase (hexadecanedioyl-CoA), peroxisomal | O2 + Hexadecanedioyl-Coa → Hydrogen peroxide + Enoyl-hexadecanedioyl-Coa | peroxisome | - | - | -
3-hydroxyacyl-CoA dehydratase (3-hydroxyhexadecanedioyl-CoA), peroxisomal | Enoyl-hexadecanedioyl-Coa + H2O ⇌ Hydroxy-hexadecanedioyl-Coa | peroxisome | - | - | -
3-hydroxyacyl-CoA dehydrogenase (3-oxohexadecanedioyl-CoA), peroxisomal | Hydroxy-hexadecanedioyl-Coa + Nicotinamide adenine dinucleotide ⇌ H+ + Oxo-hexadecanedioyl-Coa + Nicotinamide adenine dinucleotide - reduced | peroxisome | - | - | -
acetyl-CoA C-acetyltransferase (hexadecanedioyl-CoA), peroxisomal | Coenzyme A + Oxo-hexadecanedioyl-Coa → Acetyl-CoA + Tetradecanedioyl-Coa | peroxisome | - | - | -
acyl-CoA oxidase (tetradecanedioyl-CoA), peroxisomal | Tetradecanedioyl-Coa + O2 → Hydrogen peroxide + Enoyl-tetradecanedioyl-Coa | peroxisome | - | - | -
3-hydroxyacyl-CoA dehydratase (3-hydroxytetradecanedioyl-CoA), peroxisomal | Enoyl-tetradecanedioyl-Coa + H2O ⇌ Hydroxy-tetradecanedioyl-Coa | peroxisome | - | - | -
3-hydroxyacyl-CoA dehydrogenase (3-oxotetradecanedioyl-CoA), peroxisomal | Hydroxy-tetradecanedioyl-Coa + Nicotinamide adenine dinucleotide ⇌ H+ + Oxo-tetradecanedioyl-Coa + Nicotinamide adenine dinucleotide - reduced | peroxisome | - | - | -
acetyl-CoA C-acetyltransferase (tetradecanedioyl-CoA), peroxisomal | Coenzyme A + Oxo-tetradecanedioyl-Coa → Acetyl-CoA + Dodecanedioyl-Coa | peroxisome | - | - | -
acyl-CoA oxidase (dodecanedioyl-CoA), peroxisomal | Dodecanedioyl-Coa + O2 → Hydrogen peroxide + Enoyl-dodecanedioyl-Coa | peroxisome | - | - | -
3-hydroxyacyl-CoA dehydratase (3-hydroxydodecanedioyl-CoA), peroxisomal | Enoyl-dodecanedioyl-Coa + H2O ⇌ Hydroxy-dodecanedioyl-Coa | peroxisome | - | - | -
3-hydroxyacyl-CoA dehydrogenase (3-oxododecanedioyl-CoA), peroxisomal | Hydroxy-dodecanedioyl-Coa + Nicotinamide adenine dinucleotide ⇌ H+ + Oxo-dodecanedioyl-Coa + Nicotinamide adenine dinucleotide - reduced | peroxisome | - | - | -
acetyl-CoA C-acetyltransferase (dodecanedioyl-CoA), peroxisomal | Coenzyme A + Oxo-dodecanedioyl-Coa → Acetyl-CoA + Decanedioyl-Coa | peroxisome | - | - | -
acyl-CoA oxidase (decanedioyl-CoA), peroxisomal | Decanedioyl-Coa + O2 → Hydrogen peroxide + Enoyl-decanedioyl-Coa | peroxisome | - | - | -
3-hydroxyacyl-CoA dehydratase (3-hydroxydodecanedioyl-CoA), peroxisomal | Enoyl-decanedioyl-Coa + H2O ⇌ Hydroxy-decanedioyl-Coa | peroxisome | - | - | -
3-hydroxyacyl-CoA dehydrogenase (3-oxodecanedioyl-CoA), peroxisomal | Hydroxy-decanedioyl-Coa + Nicotinamide adenine dinucleotide ⇌ H+ + Oxo-decanedioyl-Coa + Nicotinamide adenine dinucleotide - reduced | peroxisome | - | - | -
acetyl-CoA C-acetyltransferase (decanedioyl-CoA), peroxisomal | Coenzyme A + Oxo-decanedioyl-Coa → Acetyl-CoA + Octanedioyl-Coa | peroxisome | - | - | -
acyl-CoA oxidase (octanedioyl-CoA), peroxisomal | Octanedioyl-Coa + O2 → Hydrogen peroxide + Enoyl-octanedioyl-Coa | peroxisome | - | - | -
3-hydroxyacyl-CoA dehydratase (3-hydroxyoctanedioyl-CoA), peroxisomal | Enoyl-octanedioyl-Coa + H2O ⇌ Hydroxy-octanedioyl-Coa | peroxisome | - | - | -
3-hydroxyacyl-CoA dehydrogenase (3-oxooctanedioyl-CoA), peroxisomal | Hydroxy-octanedioyl-Coa + Nicotinamide adenine dinucleotide ⇌ H+ + Oxo-octanedioyl-Coa + Nicotinamide adenine dinucleotide - reduced | peroxisome | - | - | -
acetyl-CoA C-acetyltransferase (octanedioyl-CoA), peroxisomal | Coenzyme A + Oxo-octanedioyl-Coa → Acetyl-CoA + adipoyl-Coa | peroxisome | - | - | -
acyl-CoA oxidase (adipoyl-CoA), peroxisomal | adipoyl-Coa + O2 → Hydrogen peroxide + Enoyl-adipoyl-Coa | peroxisome | - | - | -
3-hydroxyacyl-CoA dehydratase (3-hydroxyadipoyl-CoA), peroxisomal | Enoyl-adipoyl-Coa + H2O ⇌ Hydroxy-adipoyl-Coa | peroxisome | - | - | -
3-hydroxyacyl-CoA dehydrogenase (3-oxoadipoyl-CoA), peroxisomal | Hydroxy-adipoyl-Coa + Nicotinamide adenine dinucleotide ⇌ H+ + Oxo-adipoyl-Coa + Nicotinamide adenine dinucleotide - reduced | peroxisome | - | - | -
acetyl-CoA C-acetyltransferase (adipoyl-CoA), peroxisomal | Coenzyme A + Oxo-adipoyl-Coa → Acetyl-CoA + Succinyl-CoA | peroxisome | - | - | -